De Novo Triacylglycerol Biosynthesis TG(a-25:0/a-13:0/i-13:0) (SMP0110804, PW111847)

Organism: Bos taurus
Category: Metabolic
Propagated by homology from PW040034

Summary
A triglyceride (TG, triacylglycerol, TAG, or triacylglyceride) is an ester derived from glycerol and three fatty acids. Triglycerides are the main constituents of body fat in humans and other animals, as well as vegetable fat. They are also present in the blood to enable the bidirectional transference of adipose fat and blood glucose from the liver, and are a major component of human skin oils (Wikipedia). De novo biosynthesis of triglycerides is also known as the phosphatidic acid pathway, and it is mainly associated with the liver and adipose tissue. All membrane-localized enzymes are coloured dark green in the image. First, dihydroxyacetone phosphate (or glycerone phosphate) from glycolysis is used by the cytosolic enzyme glycerol-3-phosphate dehydrogenase [NAD(+)] to synthesize sn-glycerol 3-phosphate. Second, the mitochondrial outer membrane enzyme glycerol-3-phosphate acyltransferase esterifies an acyl-group to the sn-1 position of sn-glycerol 3-phosphate to form 1-acyl-sn-glycerol 3-phosphate (lysophosphatidic acid or LPA). The next three steps are localized to the endoplasmic reticulum membrane. The enzyme 1-acyl-sn-glycerol-3-phosphate acyltransferase converts LPA into phosphatidic acid (1,2-diacyl-sn-glycerol 3-phosphate) by esterifying an acyl-group to the sn-2 position of the glycerol backbone. Next, magnesium-dependent phosphatidate phosphatase catalyzes the conversion of phosphatidic acid into diacylglycerol. Last, the enzyme diacylglycerol O-acyltransferase synthesizes triacylglycerol from diacylglycerol and a fatty acyl-CoA.

Reactions
1. NADH + Dihydroxyacetone phosphate + Hydrogen Ion => NAD + Glycerol 3-phosphate; catalyst: Glycerol-3-phosphate dehydrogenase [NAD(+)], cytoplasmic (GPD1)
2. Anteisopentacosanoyl-CoA + Glycerol 3-phosphate => Coenzyme A + LPA(a-25:0/0:0); catalyst: Dihydroxyacetone phosphate acyltransferase (GNPAT)
3. Transport: LPA(a-25:0/0:0) [Mitochondrial Outer Membrane] => LPA(a-25:0/0:0) [Endoplasmic Reticulum Membrane]
4. LPA(a-25:0/0:0) + Anteisotridecanoyl-CoA => Coenzyme A + PA(a-25:0/a-13:0); catalyst: 1-acyl-sn-glycerol-3-phosphate acyltransferase alpha (AGPAT1)
5. PA(a-25:0/a-13:0) + Water => DG(a-25:0/a-13:0/0:0) + Phosphate; catalyst: Lipin 1 (LPIN1)
6. Isotridecanoyl-CoA + DG(a-25:0/a-13:0/0:0) => Coenzyme A + TG(a-25:0/a-13:0/i-13:0); catalyst: Diacylglycerol O-acyltransferase 1 (DGAT1)

Linked pathways
Glycolysis via Dihydroxyacetone phosphate

Proteins
Glycerol-3-phosphate dehydrogenase [NAD(+)], cytoplasmic (GPD1, Q5EA88); Dihydroxyacetone phosphate acyltransferase (GNPAT, A4IF87); Lipin 1 (LPIN1, E1BPE8); Diacylglycerol O-acyltransferase 1 (DGAT1, Q8MK44); 1-acyl-sn-glycerol-3-phosphate acyltransferase alpha (AGPAT1, Q95JH2)

Metabolites
Anteisopentacosanoyl-CoA; Anteisotridecanoyl-CoA; Coenzyme A; DG(a-25:0/a-13:0/0:0); Dihydroxyacetone phosphate; Glycerol 3-phosphate; Hydrogen Ion; Isotridecanoyl-CoA; LPA(a-25:0/0:0); NAD; NADH; PA(a-25:0/a-13:0); Phosphate; TG(a-25:0/a-13:0/i-13:0); Water

References
PMID 8944226